GCA_002222615.2 (dienerlab/2026_strain_course): lipid IVA biosynthesis (2,3-diamino-2,3-dideoxy-D-glucopyranose-containing)
Organism: an organism or community that the file does not name
4 reactions and 4 genes.

reaction | equation | compartment | EC | gene rule | PMID
rxn03146_c0: UDP-3-O-[(3R)-3-hydroxymyristoyl]-N-acetylglucosamine amidohydrolase | H2O + UDP-3-O-(beta-hydroxymyristoyl)-N-acetylglucosamine <=> Acetate + UDP-3-O-(beta-hydroxymyristoyl)-D-glucosamine | cytosol | 3.5.1.108 | CP022412_2_1436 | -
rxn06723_c0: (3R)-3-hydroxymyristoyl-[acyl-carrier protein]:UDP-3-O-[(3R)-3-hydroxymyristoyl]-alpha-D-glucosamine N-acetyltransferase | UDP-3-O-(beta-hydroxymyristoyl)-D-glucosamine + HMA => H+ + UDP-2,3-bis(3-hydroxytetradecanoyl)glucosamine + ACP | cytosol | 2.3.1.191 | CP022412_2_1437 | -
rxn03130_c0: UDP-2,3-bis[(3R)-3-hydroxymyristoyl]-alpha-D-glucosamine 2,3-bis[(3R)-3-hydroxymyristoyl]-beta-D-glucosaminyl 1-phosphate phosphohydrolase | H2O + UDP-2,3-bis(3-hydroxytetradecanoyl)glucosamine => 2 H+ + UMP + Lipid X | cytosol | 3.6.1.54 | CP022412_2_1058 | -
rxn03181_c0: ATP:2,3,2',3'-tetrakis(3-hydroxytetradecanoyl)-D-glucosaminyl-beta-D-1,6-glucosaminyl-alpha-phosphate 4-O'-phosphotransferase | ATP + Lipid A disaccharide => H+ + ADP + Lipid IV(A) | cytosol | 2.7.1.130 | CP022412_2_3406 | -

Genes: CP022412_2_1058, CP022412_2_1436, CP022412_2_3406, CP022412_2_1437